A KEGG organism pathway
Organism: Rhodobacter capsulatus (Prokaryotes > Bacteria > Alphaproteobacteria > Rhodobacter) (part 2 of 2)
The steps and any description are KEGG's general ones. This genome's genes are matched to them by orthology.

Further reactions:
- 3-Oxopropanoate <=> Acetyl-CoA. 3-Oxopropanoate + CoA + NAD+ <=> Acetyl-CoA + CO2 + NADH + H+ (R00705, EC 1.2.1.18, 1.2.1.27). Catalysed by malonate-semialdehyde dehydrogenase (acetylating) / methylmalonate-semialdehyde dehydrogenase: mmsA (RCAP_rcc01565).
- 3-Oxopropanoate <=> Acetyl-CoA. 3-Oxopropanoate + CoA + NADP+ <=> Acetyl-CoA + CO2 + NADPH + H+ (R00706, EC 1.2.1.18). Catalysed by malonate-semialdehyde dehydrogenase (acetylating) / methylmalonate-semialdehyde dehydrogenase: mmsA.
- D-Fructose 6-phosphate <=> D-Fructose 1,6-bisphosphate. ATP + D-Fructose 6-phosphate <=> ADP + D-Fructose 1,6-bisphosphate (R00756, EC 2.7.1.11). Catalysed by 6-phosphofructokinase 2: pfkB (RCAP_rcc01137).
- Oxaloacetate <=> Phosphoenolpyruvate. ATP + Oxaloacetate <=> ADP + Phosphoenolpyruvate + CO2 (R00341, EC 4.1.1.49). Catalysed by phosphoenolpyruvate carboxykinase (ATP): pckA (RCAP_rcc02837).
- Thiosulfate <=> Sulfate. Thiosulfate + 5 H2O + 8 Ferricytochrome c <=> 2 Sulfate + 8 Ferrocytochrome c + 10 H+ (R10151). Catalysed by sulfur-oxidizing protein SoxY: RCAP_rcc01398.
- Nitrous oxide <=> Nitrogen. Nitrogen + 2 Ferricytochrome c + H2O <=> Nitrous oxide + 2 Ferrocytochrome c + 2 H+ (R02804, EC 1.7.2.4). Catalysed by nitrous-oxide reductase: nosZ (RCAP_rcp00075).
- Acetaldehyde <=> Acetate. Acetaldehyde + NAD+ + H2O <=> Acetate + NADH + H+ (R00710, EC 1.2.1.3). Catalysed by aldehyde dehydrogenase (NAD+): RCAP_rcc00282, RCAP_rcc00544, aldH1 (RCAP_rcc02015).
- Acetaldehyde <=> Acetate. Acetaldehyde + NADP+ + H2O <=> Acetate + NADPH + H+ (R00711, EC 1.2.1.-). Catalysed by aldehyde dehydrogenase: aldB (RCAP_rcc01620).
- Acetylene <=> Ethylene. Acetylene + Reduced ferredoxin + 2 H+ + ATP + H2O <=> Ethylene + Oxidized ferredoxin + ADP + Orthophosphate (R05496, EC 1.18.6.1). Catalysed by nitrogenase delta subunit: anfG (RCAP_rcc00587); nitrogenase molybdenum-iron protein alpha chain: nifD (RCAP_rcc00571), anfD (RCAP_rcc00586); nitrogenase iron protein NifH: nifH1 (RCAP_rcc00572), anfH (RCAP_rcc00585), nifH2 (RCAP_rcc02236); nitrogenase molybdenum-iron protein beta chain: nifK (RCAP_rcc00570), anfK (RCAP_rcc00588), RCAP_rcc02234.
- Glycolate <=> Glyoxylate. Glycolate + NADP+ <=> Glyoxylate + NADPH + H+ (R00465, EC 1.1.1.79). Catalysed by glyoxylate/hydroxypyruvate reductase: RCAP_rcc00798.
- Glycolate <=> Glyoxylate. Glycolate + Oxygen <=> Glyoxylate + Hydrogen peroxide (R00475, EC 1.1.3.15). Catalysed by glycolate dehydrogenase FAD-linked subunit: glcD (RCAP_rcc02871); glycolate dehydrogenase FAD-binding subunit: glcE (RCAP_rcc02870); glycolate dehydrogenase iron-sulfur subunit: glcF (RCAP_rcc02869).
- Glycolate <=> Glyoxylate. Glycolate + Acceptor <=> Glyoxylate + Reduced acceptor (R00476, EC 1.1.99.14). Catalysed by glycolate dehydrogenase FAD-linked subunit: glcD; glycolate dehydrogenase FAD-binding subunit: glcE; glycolate dehydrogenase iron-sulfur subunit: glcF.
- Glycolate <=> Glyoxylate. Glycolate + NAD+ <=> Glyoxylate + NADH + H+ (R00717, EC 1.1.1.26). Catalysed by glyoxylate reductase: gyaR1.
- (S)-Malate <=> Glyoxylate. (S)-Malate + CoA <=> Acetyl-CoA + H2O + Glyoxylate (R00472, EC 2.3.3.9). Catalysed by malate synthase: glcB (RCAP_rcc00839), aceB (RCAP_rcc03337).
- Pyruvate <=> Phosphoenolpyruvate. ATP + Pyruvate <=> ADP + Phosphoenolpyruvate (R00200, EC 2.7.1.40). Catalysed by pyruvate kinase: pykA1 (RCAP_rcc00420), pykA2 (RCAP_rcc03157).
- Phosphonoacetaldehyde <=> Acetaldehyde. Phosphonoacetaldehyde + H2O <=> Acetaldehyde + Orthophosphate (R00747, EC 3.11.1.1). Catalysed by phosphonoacetaldehyde hydrolase: phnX (RCAP_rcc03375).
- Pyruvate <=> Acetyl-CoA. Pyruvate + CoA + NAD+ <=> Acetyl-CoA + CO2 + NADH + H+ (R00209, EC 1.2.1.104). Catalysed by pyruvate dehydrogenase E1 component subunit alpha: pdhA (RCAP_rcc01705); pyruvate dehydrogenase E1 component subunit beta: pdhB (RCAP_rcc01704); dihydrolipoyl dehydrogenase: lpdA1 (RCAP_rcc00726), lpdA2 (RCAP_rcc01556); pyruvate dehydrogenase E2 component (dihydrolipoyllysine-residue acetyltransferase): pdhC (RCAP_rcc01703).
- Pyruvate <=> Acetyl-CoA. Acetyl-CoA + Formate <=> CoA + Pyruvate (R00212, EC 2.3.1.54). Catalysed by formate C-acetyltransferase: pflB (RCAP_rcc02866).
- Succinate semialdehyde <=> Succinate. Succinate semialdehyde + NAD+ + H2O <=> Succinate + NADH + H+ (R00713, EC 1.2.1.16). Catalysed by succinate-semialdehyde dehydrogenase / glutarate-semialdehyde dehydrogenase: gabD.
- Succinate semialdehyde <=> Succinate. Succinate semialdehyde + NADP+ + H2O <=> Succinate + NADPH + H+ (R00714, EC 1.2.1.16, 1.2.1.79). Catalysed by succinate-semialdehyde dehydrogenase / glutarate-semialdehyde dehydrogenase: gabD.
- (S)-3-Hydroxybutanoyl-CoA <=> Acetoacetyl-CoA. (S)-3-Hydroxybutanoyl-CoA + NADP+ <=> Acetoacetyl-CoA + NADPH + H+ (R01976, EC 1.1.1.157). Catalysed by 3-hydroxybutyryl-CoA dehydrogenase: hbdA.
- L-Glutamate <=> L-Glutamine. 2 L-Glutamate + NADP+ <=> L-Glutamine + 2-Oxoglutarate + NADPH + H+ (R00114, EC 1.4.1.13). Catalysed by glutamate synthase (NADPH) large chain: gltB; glutamate synthase (NADPH) small chain: gltD.
- 2-Oxoglutarate <=> Succinyl-CoA. 2-Oxoglutarate + CoA + NAD+ <=> Succinyl-CoA + CO2 + NADH + H+ (R08549, EC 1.2.1.105). Catalysed by 2-oxoglutarate dehydrogenase E1 component: sucA (RCAP_rcc00724); dihydrolipoyl dehydrogenase: lpdA1, lpdA2; 2-oxoglutarate dehydrogenase E2 component (dihydrolipoamide succinyltransferase): sucB (RCAP_rcc00725).
- 4-Aminobutanoate <=> Succinate semialdehyde. 4-Aminobutanoate + 2-Oxoglutarate <=> Succinate semialdehyde + L-Glutamate (R01648, EC 2.6.1.19). Catalysed by 4-aminobutyrate aminotransferase: gabT1 (RCAP_rcc03146).
- L-Glutamate <=> L-Glutamyl-tRNA(Glu). tRNA(Glu) + L-Glutamate + ATP <=> L-Glutamyl-tRNA(Glu) + Diphosphate + AMP (R05578, EC 6.1.1.17). Catalysed by glutamyl-tRNA synthetase: gltX1 (RCAP_rcc01141), gltX2 (RCAP_rcc02363).
- (S)-4-Amino-5-oxopentanoate <=> 5-Aminolevulinate. 5-Aminolevulinate <=> (S)-4-Amino-5-oxopentanoate (R02272, EC 5.4.3.8). Catalysed by glutamate-1-semialdehyde 2,1-aminomutase: hemL (RCAP_rcc00377).
- 5-Aminolevulinate <=> Porphobilinogen. 2 5-Aminolevulinate <=> Porphobilinogen + 2 H2O (R00036, EC 4.2.1.24). Catalysed by porphobilinogen synthase: hemB (RCAP_rcc01808).
- Porphobilinogen <=> Hydroxymethylbilane. 4 Porphobilinogen + H2O <=> Hydroxymethylbilane + 4 Ammonia (R00084, EC 2.5.1.61). Catalysed by hydroxymethylbilane synthase: hemC (RCAP_rcc01173).
- Hydroxymethylbilane <=> Uroporphyrinogen III. Hydroxymethylbilane <=> Uroporphyrinogen III + H2O (R03165, EC 4.2.1.75). Catalysed by uroporphyrinogen-III synthase: hemD (RCAP_rcc03509).
- Uroporphyrinogen III <=> Precorrin 2. 2 S-Adenosyl-L-methionine + Uroporphyrinogen III <=> 2 S-Adenosyl-L-homocysteine + Precorrin 2 (R03194, EC 2.1.1.107). Catalysed by uroporphyrin-III C-methyltransferase: cobA1 (RCAP_rcc01596), cobA2 (RCAP_rcc02039).
- Isocitrate <=> Glyoxylate. Isocitrate <=> Succinate + Glyoxylate (R00479, EC 4.1.3.1). Catalysed by isocitrate/methylisocitrate lyase: aceA.
- 3-Phospho-D-glycerate <=> 3-Phosphonooxypyruvate. 3-Phospho-D-glycerate + NAD+ <=> 3-Phosphonooxypyruvate + NADH + H+ (R01513, EC 1.1.1.95). Catalysed by D-3-phosphoglycerate dehydrogenase / 2-oxoglutarate reductase: serA (RCAP_rcc03447).
- D-Ribose 5-phosphate <=> 5-Phospho-alpha-D-ribose 1-diphosphate. ATP + D-Ribose 5-phosphate <=> AMP + 5-Phospho-alpha-D-ribose 1-diphosphate (R01049, EC 2.7.6.1). Catalysed by ribose-phosphate pyrophosphokinase: prs (RCAP_rcc02823).
- Glutaconyl-1-CoA <=> Crotonoyl-CoA. Glutaconyl-1-CoA <=> Crotonoyl-CoA + CO2 (R03028, EC 1.3.8.6, 7.2.4.5). Catalysed by carboxybiotin decarboxylase: oadB (RCAP_rcp00132).
- D-Lysine <=> 6-Amino-2-oxohexanoate. D-Lysine + 2-Oxo acid <=> 6-Amino-2-oxohexanoate + D-Amino acid (R02851, EC 2.6.1.21). Catalysed by D-alanine transaminase: dat (RCAP_rcc03161).
- L-Serine <=> O-Acetyl-L-serine. L-Serine + Acetyl-CoA <=> O-Acetyl-L-serine + CoA (R00586, EC 2.3.1.30). Catalysed by serine O-acetyltransferase: cysE1 (RCAP_rcc01700), cysE2 (RCAP_rcc02246).
- Hydrogen sulfide + O-Acetyl-L-serine <=> Acetate + L-Cysteine. O-Acetyl-L-serine + Hydrogen sulfide <=> L-Cysteine + Acetate (R00897, EC 2.5.1.47). Catalysed by cysteine synthase: cysK1 (RCAP_rcc02537), cysK2 (RCAP_rcc02955).
- L-Serine <=> 5,10-Methylenetetrahydromethanopterin. L-Serine + 5,6,7,8-Tetrahydromethanopterin <=> 5,10-Methylenetetrahydromethanopterin + Glycine + H2O (R09099, EC 2.1.2.1). Catalysed by glycine hydroxymethyltransferase: glyA.
- 2-Phospho-D-glycerate <=> 3-Phospho-D-glycerate (R01518, EC 5.4.2.12). Catalysed by 2,3-bisphosphoglycerate-independent phosphoglycerate mutase: gpmI (RCAP_rcc00077).
- alpha-D-Glucose 6-phosphate <=> beta-D-Fructose 6-phosphate (R02740, EC 5.3.1.9). Catalysed by glucose-6-phosphate isomerase: pgi.
- 4-Hydroxybenzoate <=> Phenol. 4-Hydroxybenzoate <=> Phenol + CO2 (R01238, EC 4.1.1.61). Catalysed by flavin prenyltransferase: ubiX (RCAP_rcc01734).
- Formate <=> CO2. Formate + NAD+ <=> H+ + CO2 + NADH (R00519, EC 1.17.1.9). Catalysed by formate dehydrogenase major subunit: fdhA (RCAP_rcc03035); formate dehydrogenase iron-sulfur subunit: fdhB (RCAP_rcc03036); formate dehydrogenase subunit delta: fdhE (RCAP_rcc03033); formate dehydrogenase subunit gamma: fdhC (RCAP_rcc03037).
- S-(Hydroxymethyl)glutathione <=> S-Formylglutathione. S-(Hydroxymethyl)glutathione + NAD+ <=> S-Formylglutathione + NADH + H+ (R06983, EC 1.1.1.284). Catalysed by S-(hydroxymethyl)glutathione dehydrogenase / alcohol dehydrogenase: adhC (RCAP_rcc00869).
- S-Formylglutathione <=> Formate. S-Formylglutathione + H2O <=> Formate + Glutathione (R00527, EC 3.1.2.12). Catalysed by S-formylglutathione hydrolase: fghA (RCAP_rcc00870).
- L-Aspartate 4-semialdehyde <=> (2S,4S)-4-Hydroxy-2,3,4,5-tetrahydrodipicolinate. L-Aspartate 4-semialdehyde + Pyruvate <=> (2S,4S)-4-Hydroxy-2,3,4,5-tetrahydrodipicolinate + H2O (R10147, EC 4.3.3.7). Catalysed by 4-hydroxy-tetrahydrodipicolinate synthase: dapA (RCAP_rcc00379).
- 3-Hydroxypimeloyl-CoA <=> 3-Oxopimeloyl-CoA. 3-Hydroxypimeloyl-CoA + NAD+ <=> 3-Oxopimeloyl-CoA + NADH + H+ (R05305, EC 1.1.1.35). Catalysed by 3-hydroxyacyl-CoA dehydrogenase / enoyl-CoA hydratase / 3-hydroxybutyryl-CoA epimerase: fadB; 3-hydroxyacyl-CoA dehydrogenase: fadJ.
- Xanthine <=> Urate. Xanthine + NAD+ + H2O <=> Urate + NADH + H+ (R02103, EC 1.17.1.4). Catalysed by xanthine dehydrogenase small subunit: xdhA (RCAP_rcc00792); xanthine dehydrogenase large subunit: xdhB (RCAP_rcc00791).
- 5-Hydroxyisourate <=> 5-Hydroxy-2-oxo-4-ureido-2,5-dihydro-1H-imidazole-5-carboxylate. 5-Hydroxyisourate + H2O <=> 5-Hydroxy-2-oxo-4-ureido-2,5-dihydro-1H-imidazole-5-carboxylate (R06601, EC 3.5.2.17). Catalysed by 5-hydroxyisourate hydrolase: RCAP_rcc02612.
- (S)-Allantoin <=> Allantoate. (S)-Allantoin + H2O <=> Allantoate (R02425, EC 3.5.2.5). Catalysed by allantoinase: RCAP_rcc02613.
- Urea <=> HCO3- + Ammonia. Urea + 2 H2O <=> HCO3- + 2 Ammonia (R13420, EC 3.5.1.5). Catalysed by urease subunit alpha: ureC (RCAP_rcc01220); urease subunit beta: ureB (RCAP_rcc01219); urease subunit gamma: ureA (RCAP_rcc01218).
- Ammonia <=> L-Glutamine. ATP + L-Glutamate + Ammonia <=> ADP + Orthophosphate + L-Glutamine (R00253, EC 6.3.1.2). Catalysed by glutamine synthetase: glnA1 (RCAP_rcc00378), glnA2 (RCAP_rcc01377), glnA3 (RCAP_rcc01674), glnA4 (RCAP_rcc02777), glnA5 (RCAP_rcc02780).
- (S)-Ureidoglycine <=> (S)-Ureidoglycolate. (S)-Ureidoglycine + H2O <=> (S)-Ureidoglycolate + Ammonia (R05554, EC 3.5.3.26). Catalysed by (S)-ureidoglycine aminohydrolase: RCAP_rcc02614.
- (S)-Allantoin <=> (R)(-)-Allantoin (R03925, EC 5.1.99.3). Catalysed by allantoin racemase: hyuE (RCAP_rcc02447).
- 3'-Phosphoadenylyl sulfate <=> Adenylyl sulfate. 3'-Phosphoadenylyl sulfate + H2O <=> Adenylyl sulfate + Orthophosphate (R00508, EC 3.1.3.7). Catalysed by 3'(2'), 5'-bisphosphate nucleotidase: cysQ (RCAP_rcc00127).
- Sulfite <=> Sulfate. Sulfite + Quinone + H2O <=> Sulfate + Hydroquinone (R11487, EC 1.8.5.6). Catalysed by sulfite dehydrogenase (quinone) subunit SoeA: dmsA (RCAP_rcc02281); sulfite dehydrogenase (quinone) subunit SoeB: dmsB (RCAP_rcc02280); sulfite dehydrogenase (quinone) subunit SoeC: dmsC (RCAP_rcc02279).
- O-Succinyl-L-homoserine + Hydrogen sulfide <=> L-Homocysteine + Succinate (R01288, EC 2.5.1.-). Catalysed by O-succinylhomoserine sulfhydrylase: mdeA (RCAP_rcc01494).
- Hydrogen sulfide <=> Polysulfide. n Hydrogen sulfide + n Quinone <=> Polysulfide + n Hydroquinone (R10152, EC 1.8.5.4). Catalysed by sulfide:quinone oxidoreductase: sqr (RCAP_rcc00785), RCAP_rcc02679.
- Nitrogen <=> Ammonia. 16 ATP + Nitrogen + 8 Reduced ferredoxin + 8 H+ + 16 H2O <=> 16 Orthophosphate + 16 ADP + 8 Oxidized ferredoxin + 2 Ammonia + Hydrogen (R05185, EC 1.18.6.1). Catalysed by nitrogenase delta subunit: anfG; nitrogenase molybdenum-iron protein alpha chain: nifD, anfD; nitrogenase iron protein NifH: nifH1, anfH, nifH2; nitrogenase molybdenum-iron protein beta chain: nifK, anfK, RCAP_rcc02234.
- Thiosulfate <=> Sulfite. Thiosulfate + Cyanide ion <=> Sulfite + Thiocyanate (R01931, EC 2.8.1.1). Catalysed by thiosulfate/3-mercaptopyruvate sulfurtransferase: sseA (RCAP_rcc03381).
- D-Glucose 1-phosphate <=> UDP-glucose. UTP + D-Glucose 1-phosphate <=> Diphosphate + UDP-glucose (R00289, EC 2.7.7.9). Catalysed by UTP--glucose-1-phosphate uridylyltransferase: galU (RCAP_rcc00125).
- UDP-glucose <=> UDP-glucuronate. UDP-glucose + H2O + 2 NAD+ <=> UDP-glucuronate + 2 NADH + 2 H+ (R00286, EC 1.1.1.22). Catalysed by UDPglucose 6-dehydrogenase: ugd (RCAP_rcc01383).
- O-Phospho-L-serine <=> L-Serine. O-Phospho-L-serine + H2O <=> L-Serine + Orthophosphate (R00582, EC 3.1.3.3). Catalysed by phosphoserine phosphatase: serB (RCAP_rcc03445).
- Ethanol <=> Acetaldehyde. Ethanol + NAD+ <=> Acetaldehyde + NADH + H+ (R00754, EC 1.1.1.1). Catalysed by S-(hydroxymethyl)glutathione dehydrogenase / alcohol dehydrogenase: adhC.
- D-Fructose 1-phosphate <=> Glycerone phosphate. D-Fructose 1-phosphate <=> Glycerone phosphate + D-Glyceraldehyde (R02568, EC 4.1.2.13). Catalysed by fructose-bisphosphate aldolase, class I: fda; fructose-bisphosphate aldolase, class II: fba.
- alpha-D-Glucose <=> beta-D-Glucose (R01602, EC 5.1.3.3). Catalysed by aldose 1-epimerase: galM (RCAP_rcc01132).
- beta-D-Glucose <=> beta-D-Glucose 6-phosphate. ATP + beta-D-Glucose <=> ADP + beta-D-Glucose 6-phosphate (R01600, EC 2.7.1.2). Catalysed by glucokinase: glk (RCAP_rcc01768).
- alpha-D-Glucose <=> alpha-D-Glucose 6-phosphate. ATP + alpha-D-Glucose <=> ADP + alpha-D-Glucose 6-phosphate (R01786, EC 2.7.1.2). Catalysed by glucokinase: glk.
- D-Glucose 1-phosphate <=> alpha-D-Glucose 6-phosphate (R00959, EC 5.4.2.2). Catalysed by phosphoglucomutase: pgm (RCAP_rcc01837).
- Pyridoxamine <=> Pyridoxal. Pyridoxamine + H2O + Oxygen <=> Pyridoxal + Ammonia + Hydrogen peroxide (R01710, EC 1.4.3.5). Catalysed by pyridoxamine 5'-phosphate oxidase: pdxH (RCAP_rcc02349).
- Pyridoxine <=> Pyridoxal. Pyridoxine + Oxygen <=> Pyridoxal + Hydrogen peroxide (R01711, EC 1.4.3.5). Catalysed by pyridoxamine 5'-phosphate oxidase: pdxH.
- O-Phospho-L-homoserine <=> L-Threonine. O-Phospho-L-homoserine + H2O <=> L-Threonine + Orthophosphate (R01466, EC 4.2.3.1). Catalysed by threonine synthase: thrC (RCAP_rcc03096).
- L-Threonine <=> Glycine. L-Threonine <=> Glycine + Acetaldehyde (R00751, EC 4.1.2.48). Catalysed by threonine aldolase: ltaE (RCAP_rcc02084).
- L-Homoserine <=> L-Aspartate 4-semialdehyde. L-Homoserine + NAD+ <=> L-Aspartate 4-semialdehyde + NADH + H+ (R01773, EC 1.1.1.3). Catalysed by homoserine dehydrogenase: hom (RCAP_rcc03061).
- L-Homoserine <=> L-Aspartate 4-semialdehyde. L-Homoserine + NADP+ <=> L-Aspartate 4-semialdehyde + NADPH + H+ (R01775, EC 1.1.1.3). Catalysed by homoserine dehydrogenase: hom.
- L-Homoserine <=> O-Succinyl-L-homoserine. Succinyl-CoA + L-Homoserine <=> CoA + O-Succinyl-L-homoserine (R01777, EC 2.3.1.46). Catalysed by homoserine O-succinyltransferase/O-acetyltransferase: metA (RCAP_rcc01922).
- (S)-Lactate <=> Pyruvate. (S)-Lactate + NAD+ <=> Pyruvate + NADH + H+ (R00703, EC 1.1.1.27). Catalysed by L-lactate dehydrogenase: ldh (RCAP_rcc00817).
- (4R,7R)-4-Isopropenyl-7-methyl-2-oxo-oxepanone <=> (3R)-6-Hydroxy-3-isopropenyl-heptanoate. (4R,7R)-4-Isopropenyl-7-methyl-2-oxo-oxepanone + H2O <=> (3R)-6-Hydroxy-3-isopropenyl-heptanoate (R06390, EC 3.1.1.83). Catalysed by epsilon-lactone hydrolase: est (RCAP_rcc00461).
- Trimethylamine N-oxide <=> Trimethylamine. Trimethylamine + 2 Ferricytochrome c + H2O <=> Trimethylamine N-oxide + 2 Ferrocytochrome c + 2 H+ (R02560, EC 1.7.2.3). Catalysed by trimethylamine-N-oxide reductase (cytochrome c): torA (RCAP_rcc02845).
- epsilon-Caprolactone <=> 6-Hydroxyhexanoic acid. epsilon-Caprolactone + H2O <=> 6-Hydroxyhexanoic acid (R03751, EC 3.1.1.83). Catalysed by epsilon-lactone hydrolase: est.
- N-Succinyl-LL-2,6-diaminoheptanedioate <=> LL-2,6-Diaminoheptanedioate. N-Succinyl-LL-2,6-diaminoheptanedioate + H2O <=> Succinate + LL-2,6-Diaminoheptanedioate (R02734, EC 3.5.1.18). Catalysed by succinyl-diaminopimelate desuccinylase: dapE (RCAP_rcc03303).
- LL-2,6-Diaminoheptanedioate <=> meso-2,6-Diaminoheptanedioate (R02735, EC 5.1.1.7). Catalysed by diaminopimelate epimerase: dapF (RCAP_rcc03476).
- meso-2,6-Diaminoheptanedioate <=> L-Lysine. meso-2,6-Diaminoheptanedioate <=> L-Lysine + CO2 (R00451, EC 4.1.1.20). Catalysed by diaminopimelate decarboxylase: lysA (RCAP_rcc03171).
- D-Fructose <=> D-Fructose 1-phosphate. Protein N(pi)-phospho-L-histidine + D-Fructose <=> Protein histidine + D-Fructose 1-phosphate (R03232, EC 2.7.1.202). Catalysed by fructose PTS system EIIBC or EIIC component: fruA (RCAP_rcc02541).
- 2-Carboxy-2,5-dihydro-5-oxofuran-2-acetate <=> 2-Oxo-2,3-dihydrofuran-5-acetate. 2-Carboxy-2,5-dihydro-5-oxofuran-2-acetate <=> 2-Oxo-2,3-dihydrofuran-5-acetate + CO2 (R03470, EC 4.1.1.44). Catalysed by 4-carboxymuconolactone decarboxylase: pcaC (RCAP_rcc01532).
- 3-Hydroxy-3-(4-methylpent-3-en-1-yl)glutaryl-CoA <=> 7-Methyl-3-oxo-6-octenoyl-CoA. 3-Hydroxy-3-(4-methylpent-3-en-1-yl)glutaryl-CoA <=> 7-Methyl-3-oxo-6-octenoyl-CoA + Acetate (R08090, EC 4.1.3.4). Catalysed by hydroxymethylglutaryl-CoA lyase: hmgL (RCAP_rcc01515).
- (2E)-5-Methylhexa-2,4-dienoyl-CoA <=> 3-Hydroxy-5-methylhex-4-enoyl-CoA. (2E)-5-Methylhexa-2,4-dienoyl-CoA + H2O <=> 3-Hydroxy-5-methylhex-4-enoyl-CoA (R08093, EC 4.2.1.17). Catalysed by 3-hydroxyacyl-CoA dehydrogenase / enoyl-CoA hydratase / 3-hydroxybutyryl-CoA epimerase: fadB.
- 3-Hydroxy-5-methylhex-4-enoyl-CoA <=> 5-Methyl-3-oxo-4-hexenoyl-CoA. 3-Hydroxy-5-methylhex-4-enoyl-CoA + NAD+ <=> 5-Methyl-3-oxo-4-hexenoyl-CoA + NADH + H+ (R08094, EC 1.1.1.35). Catalysed by 3-hydroxyacyl-CoA dehydrogenase / enoyl-CoA hydratase / 3-hydroxybutyryl-CoA epimerase: fadB.
- O-Phospho-L-serine <=> 3-Phosphonooxypyruvate. O-Phospho-L-serine + 2-Oxoglutarate <=> 3-Phosphonooxypyruvate + L-Glutamate (R04173, EC 2.6.1.52). Catalysed by phosphoserine aminotransferase: serC (RCAP_rcc03446).
- 2,3,4,5-Tetrahydrodipicolinate <=> (2S,4S)-4-Hydroxy-2,3,4,5-tetrahydrodipicolinate. 2,3,4,5-Tetrahydrodipicolinate + NAD+ + H2O <=> (2S,4S)-4-Hydroxy-2,3,4,5-tetrahydrodipicolinate + NADH + H+ (R04198, EC 1.17.1.8). Catalysed by 4-hydroxy-tetrahydrodipicolinate reductase: dapB (RCAP_rcc00275).
- 2,3,4,5-Tetrahydrodipicolinate <=> (2S,4S)-4-Hydroxy-2,3,4,5-tetrahydrodipicolinate. 2,3,4,5-Tetrahydrodipicolinate + NADP+ + H2O <=> (2S,4S)-4-Hydroxy-2,3,4,5-tetrahydrodipicolinate + NADPH + H+ (R04199, EC 1.17.1.8). Catalysed by 4-hydroxy-tetrahydrodipicolinate reductase: dapB.
- 2,3,4,5-Tetrahydrodipicolinate <=> N-Succinyl-2-L-amino-6-oxoheptanedioate. Succinyl-CoA + 2,3,4,5-Tetrahydrodipicolinate + H2O <=> CoA + N-Succinyl-2-L-amino-6-oxoheptanedioate (R04365, EC 2.3.1.117). Catalysed by 2,3,4,5-tetrahydropyridine-2,6-dicarboxylate N-succinyltransferase: dapD (RCAP_rcc00243).
- N-Succinyl-LL-2,6-diaminoheptanedioate <=> N-Succinyl-2-L-amino-6-oxoheptanedioate. N-Succinyl-LL-2,6-diaminoheptanedioate + 2-Oxoglutarate <=> N-Succinyl-2-L-amino-6-oxoheptanedioate + L-Glutamate (R04475, EC 2.6.1.17). Catalysed by acetylornithine/N-succinyldiaminopimelate aminotransferase: argD (RCAP_rcc03135).
- Ethanol <=> Acetaldehyde. Ethanol + 2 Ferricytochrome c <=> 2 Ferrocytochrome c + Acetaldehyde + 2 H+ (R05198, EC 1.1.2.8). Catalysed by alcohol dehydrogenase (cytochrome c): exaA1 (RCAP_rcc01396), exaA2 (RCAP_rcc01657).
- 2-Chloroethanol <=> Chloroacetaldehyde. 2-Chloroethanol + 2 Ferricytochrome c <=> Chloroacetaldehyde + 2 Ferrocytochrome c + 2 H+ (R05285, EC 1.1.2.8). Catalysed by alcohol dehydrogenase (cytochrome c): exaA1, exaA2.
- Chloroacetaldehyde <=> Chloroacetic acid. Chloroacetaldehyde + NAD+ + H2O <=> Chloroacetic acid + NADH + H+ (R05286, EC 1.2.1.3). Catalysed by aldehyde dehydrogenase (NAD+): RCAP_rcc00282, RCAP_rcc00544, aldH1.
- trans-3-Chloro-2-propene-1-ol <=> trans-3-Chloroallyl aldehyde. trans-3-Chloro-2-propene-1-ol + NAD+ <=> trans-3-Chloroallyl aldehyde + NADH + H+ (R05233, EC 1.1.1.1). Catalysed by S-(hydroxymethyl)glutathione dehydrogenase / alcohol dehydrogenase: adhC.
- trans-3-Chloroallyl aldehyde <=> trans-3-Chloroacrylic acid. trans-3-Chloroallyl aldehyde + H2O <=> trans-3-Chloroacrylic acid + 2 H+ (R05237, EC 1.2.1.3). Catalysed by aldehyde dehydrogenase (NAD+): RCAP_rcc00282, RCAP_rcc00544, aldH1.
- cis-3-Chloro-2-propene-1-ol <=> cis-3-Chloroallyl aldehyde. cis-3-Chloro-2-propene-1-ol + NAD+ <=> cis-3-Chloroallyl aldehyde + NADH + H+ (R05234, EC 1.1.1.1). Catalysed by S-(hydroxymethyl)glutathione dehydrogenase / alcohol dehydrogenase: adhC.
- cis-3-Chloroallyl aldehyde <=> cis-3-Chloroacrylic acid. cis-3-Chloroallyl aldehyde + H2O <=> cis-3-Chloroacrylic acid + 2 H+ (R05238, EC 1.2.1.3). Catalysed by aldehyde dehydrogenase (NAD+): RCAP_rcc00282, RCAP_rcc00544, aldH1.
- Phenylpropanoate <=> cis-3-(Carboxy-ethyl)-3,5-cyclo-hexadiene-1,2-diol. Phenylpropanoate + Oxygen + NADH + H+ <=> cis-3-(Carboxy-ethyl)-3,5-cyclo-hexadiene-1,2-diol + NAD+ (R06782, EC 1.14.12.19). Catalysed by 3-phenylpropionate/trans-cinnamate dioxygenase ferredoxin reductase component: thcD.
- (4S,7R)-4-Isopropenyl-7-methyl-2-oxo-oxepanone <=> (3S)-6-Hydroxy-3-isopropenyl-heptanoate. (4S,7R)-4-Isopropenyl-7-methyl-2-oxo-oxepanone + H2O <=> (3S)-6-Hydroxy-3-isopropenyl-heptanoate (R06392, EC 3.1.1.83). Catalysed by epsilon-lactone hydrolase: est.
- 1-Hydroxymethylnaphthalene <=> 1-Naphthaldehyde. 1-Hydroxymethylnaphthalene + NAD+ <=> 1-Naphthaldehyde + NADH + H+ (R06917, EC 1.1.1.1). Catalysed by S-(hydroxymethyl)glutathione dehydrogenase / alcohol dehydrogenase: adhC.
- (2-Naphthyl)methanol <=> 2-Naphthaldehyde. (2-Naphthyl)methanol + NAD+ <=> 2-Naphthaldehyde + NADH + H+ (R06927, EC 1.1.1.1). Catalysed by S-(hydroxymethyl)glutathione dehydrogenase / alcohol dehydrogenase: adhC.
- Trinitrotoluene <=> 4-Hydroxylamino-2,6-dinitrotoluene. Trinitrotoluene + 2 NADPH + 2 H+ <=> 4-Hydroxylamino-2,6-dinitrotoluene + 2 NADP+ + H2O (R08014, EC 1.-.-.-). Catalysed by N-ethylmaleimide reductase: nemA (RCAP_rcc01600).
- 2,4-Diamino-6-nitrotoluene <=> 2,4-Diamino-6-hydroxylaminotoluene (R08034, EC 1.12.99.6). Catalysed by hydrogenase large subunit: hupB (RCAP_rcc00768); hydrogenase small subunit: hupA (RCAP_rcc00767); uptake hydrogenase small subunit: hupU (RCAP_rcc00764); uptake hydrogenase large subunit: hupV (RCAP_rcc00765).
- Trinitrotoluene <=> 4-Hydroxylamino-2,6-dinitrotoluene. Trinitrotoluene + 2 NADH + 2 H+ <=> 4-Hydroxylamino-2,6-dinitrotoluene + 2 NAD+ + H2O (R08017, EC 1.-.-.-). Catalysed by N-ethylmaleimide reductase: nemA.
- Trinitrotoluene <=> 2-Hydroxylamino-4,6-dinitrotoluene. Trinitrotoluene + 2 NADH + 2 H+ <=> 2-Hydroxylamino-4,6-dinitrotoluene + 2 NAD+ + H2O (R08042, EC 1.-.-.-). Catalysed by N-ethylmaleimide reductase: nemA.

Other genes on the map:
- mcr (RCAP_rcc01742): alpha-methylacyl-CoA racemase [K01796; EC 5.1.99.4]
- RCAP_rcc02652: RbsD/FucU transport protein family [K02431; EC 5.1.3.29]
- torC (RCAP_rcc02847): trimethylamine-N-oxide reductase c-type cytochrome TorC [K03532]
- torD (RCAP_rcc02846): chaperone protein TorD [K03533]
- fdx (RCAP_rcc02404): ferredoxin VI [K04755]

Name of this pathway: Microbial metabolism in diverse environments - Rhodobacter capsulatus
KEGG pathway rcp01120

Modules complete in this genome:
- Pentose phosphate pathway, non-oxidative phase, fructose-6P => ribose-5P (M00007)
- Entner-Doudoroff pathway, glucose-6P => glyceraldehyde-3P + pyruvate (M00008)
- Ethylmalonyl pathway (M00373)
- Phosphate acetyltransferase-acetate kinase pathway, acetyl-CoA => acetate (M00579)
- Reductive pentose phosphate cycle (Calvin cycle) (M00165)
- CAM (Crassulacean acid metabolism), light (M00169)
- Nitrogen fixation, nitrogen => ammonia (M00175)
- Methylcitrate cycle (M00982)

Related pathways:
- Glycolysis / Gluconeogenesis; Citrate cycle (TCA cycle); Pentose phosphate pathway; Fructose and mannose metabolism; Ascorbate and aldarate metabolism; Purine metabolism; Glycine, serine and threonine metabolism; Lysine biosynthesis; Lysine degradation; Tyrosine metabolism; Phenylalanine metabolism; Benzoate degradation; Phosphonate and phosphinate metabolism; Inositol phosphate metabolism; Pyruvate metabolism; Chloroalkane and chloroalkene degradation; Naphthalene degradation; Glyoxylate and dicarboxylate metabolism; Nitrotoluene degradation; Methane metabolism; Carbon fixation by Calvin cycle; Other carbon fixation pathways; Vitamin B6 metabolism; Nicotinate and nicotinamide metabolism; Limonene degradation; Pinene, camphor and geraniol degradation; Nitrogen metabolism; Sulfur metabolism; Caprolactam degradation
